One subsystem of AGORA2 Bacillus cereus BAG1X1 2, a genome-scale metabolic model of Bacillus cereus BAG1X1 2, version 2.01: 27 reactions and 16 genes.

reaction | equation | compartment | EC | gene rule | PMID
Chorismate pyruvate lyase | chorismate => 4-hydroxybenzoate + Pyruvate | cytosol | 4.1.3.40 | - | -
Hydroxybenzoate octaprenyltransferase | 4-hydroxybenzoate + all-trans-Octaprenyl diphosphate => 3-Octaprenyl-4-hydroxybenzoate + Diphosphate | cytosol | 2.5.1.39 | - | -
Octaprenyl-hydroxybenzoate decarboxylase | 3-Octaprenyl-4-hydroxybenzoate + H+ => 2-Octaprenylphenol + CO2 | cytosol | 4.1.1.- | - | -
2-Octaprenylphenol hydroxylase | 2-Octaprenylphenol + 0.5 O2 => 2-Octaprenyl-6-hydroxyphenol | cytosol | - | - | -
2-octaprenyl-6-hydroxyphenol methylase | 2-Octaprenyl-6-hydroxyphenol + S-Adenosyl-L-methionine => 2-Octaprenyl-6-methoxyphenol + S-Adenosyl-L-homocysteine + H+ | cytosol | 2.1.1.222, 2.1.1.64 | WP_000444386.1 or ICE_RS02345 | -
2-octaprenyl-6-methoxyphenol hydroxylase (anaerobic) | 2-Octaprenyl-6-methoxyphenol + 2 ATP + 3 H2O + NAD+ => 2-Octaprenyl-6-methoxy-1,4-benzoquinol + 2 ADP + 3 H+ + NADH + 2 phosphate | cytosol | 1.14.13.- | - | -
2-Octaprenyl-6-methoxy-benzoquinol methylase | 2-Octaprenyl-6-methoxy-1,4-benzoquinol + S-Adenosyl-L-methionine => 2-Octaprenyl-3-methyl-6-methoxy- 1,4-benzoquinol + S-Adenosyl-L-homocysteine + H+ | cytosol | 2.1.1.201 | - | -
2-Octaprenyl-3-methyl-6-methoxy-1,4-benzoquinol hydroxylase (anaerobic) | 2-Octaprenyl-3-methyl-6-methoxy- 1,4-benzoquinol + 2 ATP + 3 H2O + NAD+ => 2-Octaprenyl-3-methyl-5-hydroxy-6-methoxy-1,4-benzoquinol + 2 ADP + 3 H+ + NADH + 2 phosphate | cytosol | 1.14.13.- | - | -
3-Dimethylubiquinonol 3-methyltransferase | 2-Octaprenyl-3-methyl-5-hydroxy-6-methoxy-1,4-benzoquinol + S-Adenosyl-L-methionine => S-Adenosyl-L-homocysteine + H+ + Ubiquinol-8 | cytosol | 2.1.1.64 | - | -
S-adenosylmethione,2-demthylmenaquinone methyltransferase (menaquinone 7) | S-Adenosyl-L-homocysteine + Menaquinol 7 + NADP+ => 2-Demethylmenaquinone 7 + S-Adenosyl-L-methionine + NADPH | cytosol | - | - | -
1,4-dihydroxy-2-naphthoate polyprenyltransferase | 2-Demethylmenaquinone 7 + CO2 + NADH + Diphosphate => 1,4-Dihydroxy-2-naphthoate + all-trans-Heptaprenyl diphosphate + NAD+ | cytosol | 2.5.1.74 | - | -
1,4-dihydroxy-2-naphthoate octaprenyltransferase (EC 2.5.1.74) | 1,4-Dihydroxy-2-naphthoate + Phytyl diphosphate <=> CO2 + Demethylphylloquinone + H+ + Diphosphate | cytosol | 2.5.1.74 | WP_000425765.1 | -
2-heptaprenyl-1,4-naphthoquinone methyltransferase (EC 2.1.1.163) | S-Adenosyl-L-methionine + Demethylphylloquinone <=> S-Adenosyl-L-homocysteine + H+ + phylloquinone | cytosol | 2.1.1.- | (ICE_RS27445 or ICE_RS12835) or (WP_000444386.1 or ICE_RS02345) | -
1,4-dihydroxy-2-naphthoate octaprenyltransferase | 1,4-Dihydroxy-2-naphthoate + all-trans-Octaprenyl diphosphate => 2-Demethylmenaquinone 8 + CO2 + H+ + Diphosphate | cytosol | - | 1053171.3.4184.peg | -
S-adenosylmethione:2-demthylmenaquinone methyltransferase (menaquinone 8) | 2-Demethylmenaquinone 8 + S-Adenosyl-L-methionine => S-Adenosyl-L-homocysteine + H+ + Menaquinone 8 | cytosol | - | ICE_RS27445 or ICE_RS12835 | -
1,4-dihydroxy-2-naphthoate octaprenyltransferase | 1,4-Dihydroxy-2-naphthoate + H+ + all-trans-Octaprenyl diphosphate => 2-Demethylmenaquinol 8 + CO2 + Diphosphate | cytosol | 2.5.1.74 | WP_000425765.1 | -
S-adenosylmethione:2-demthylmenaquinole methyltransferase (menaquinone 8) | 2-Demethylmenaquinol 8 + S-Adenosyl-L-methionine => S-Adenosyl-L-homocysteine + H+ + Menaquinol 8 | cytosol | 2.1.1.163 | - | -
2-Octaprenylphenol hydroxylase (anaerobic) | 2-Octaprenylphenol + 2 ATP + 3 H2O + NAD+ => 2-Octaprenyl-6-hydroxyphenol + 2 ADP + 3 H+ + NADH + 2 phosphate | cytosol | - | - | -
2 succinyl 6 hydroxy 2 4 cyclohexadiene 1 carboxylate synthase | 2-Oxoglutarate + H+ + Isochorismate <=> 2-Succinyl-6-hydroxy-2,4-cyclohexadiene-1-carboxylate + CO2 + Pyruvate | cytosol | 4.2.99.20, 2.2.1.9 | - | -
O-succinylbenzoate-CoA synthase | 2-Succinyl-6-hydroxy-2,4-cyclohexadiene-1-carboxylate => H2O + o-Succinylbenzoate | cytosol | 4.2.1.- | 1053171.3.4178.peg | -
o-succinylbenzoate-CoA ligase | ATP + CoA + o-Succinylbenzoate => AMP + Diphosphate + O-Succinylbenzoyl-CoA | cytosol | 6.2.1.26 | 1053171.3.4179.peg | -
1,4-dihydroxy-2-naphthoyl-CoA synthase | H+ + O-Succinylbenzoyl-CoA => 1,4-Dihydroxy-2-naphthoyl-CoA + H2O | cytosol | - | ICE_RS20370 or (WP_000775435.1 or ICE_RS08775) | -
1,4-dihydroxy-2-naphthoyl-CoA hydrolase | 1,4-Dihydroxy-2-naphthoyl-CoA + H2O => CoA + 1,4-Dihydroxy-2-naphthoate + H+ | cytosol | - | 1053171.3.4220.peg | -
naphthoate synthase | O-Succinylbenzoyl-CoA => CoA + 1,4-Dihydroxy-2-naphthoate | cytosol | 4.1.3.36 | 1053171.3.4180.peg | -
isochorismate synthase | chorismate <=> Isochorismate | cytosol | 5.4.99.6 | 1053171.3.4183.peg | -
2-succinyl-5-enolpyruvyl-6-hydroxy-3-cyclohexene-1-carboxylic-acid synthase | 2-Oxoglutarate + H+ + Isochorismate => 2-Succinyl-5-enolpyruvyl-6-hydroxy-3-cyclohexene-1-carboxylate + CO2 | cytosol | 2.2.1.9 | 1053171.3.4182.peg | -
2-succinyl-6-hydroxy-2,4-cyclohexadiene-1-carboxylate synthase | 2-Succinyl-5-enolpyruvyl-6-hydroxy-3-cyclohexene-1-carboxylate => 2-Succinyl-6-hydroxy-2,4-cyclohexadiene-1-carboxylate + Pyruvate | cytosol | 4.2.99.20 | 1053171.3.4181.peg | -

Genes: ICE_RS27445, ICE_RS12835, WP_000425765.1, 1053171.3.4184.peg, ICE_RS20370, WP_000775435.1, ICE_RS08775, 1053171.3.4183.peg, 1053171.3.4220.peg, 1053171.3.4180.peg, WP_000444386.1, ICE_RS02345, 1053171.3.4182.peg, 1053171.3.4181.peg, 1053171.3.4179.peg, 1053171.3.4178.peg

Subsystem: Ubiquinone and other terpenoid-quinone biosynthesis